Cardiolipin Biosynthesis CL(a-13:0/i-15:0/i-21:0/i-14:0) (SMP0046499, PW047405)

Organism: Homo sapiens
Category: Disease

Description
Cardiolipin (CL) is an important component of the inner mitochondrial membrane where it constitutes about 20% of the total lipid composition. It is essential for the optimal function of numerous enzymes that are involved in mitochondrial energy metabolism. (Wikipedia) Cardiolipin biosynthesis occurs mainly in the mitochondria, but there also exists an alternative synthesis route for CDP-diacylglycerol that takes place in the endoplasmic reticulum. This second route may supplement this pathway. All membrane-localized enzymes are coloured dark green in the image. First, dihydroxyacetone phosphate (or glycerone phosphate) from glycolysis is used by the cytosolic enzyme glycerol-3-phosphate dehydrogenase [NAD(+)] to synthesize sn-glycerol 3-phosphate. Second, the mitochondrial outer membrane enzyme glycerol-3-phosphate acyltransferase esterifies an acyl-group to the sn-1 position of sn-glycerol 3-phosphate to form 1-acyl-sn-glycerol 3-phosphate (lysophosphatidic acid or LPA). Third, the enzyme 1-acyl-sn-glycerol-3-phosphate acyltransferase converts LPA into phosphatidic acid (PA or 1,2-diacyl-sn-glycerol 3-phosphate) by esterifying an acyl-group to the sn-2 position of the glycerol backbone. PA is then transferred to the inner mitochondrial membrane to continue cardiolipin synthesis. Fourth, magnesium-dependent phosphatidate cytidylyltransferase catalyzes the conversion of PA into CDP-diacylglycerol. Fifth, CDP-diacylglycerol--glycerol-3-phosphate 3-phosphatidyltransferase synthesizes phosphatidylglycerophosphate (PGP). Sixth, phosphatidylglycerophosphatase and protein-tyrosine phosphatase dephosphorylates PGP to form phosphatidylglycerol (PG). Last, cardiolipin synthase catalyzes the synthesis of cardiolipin by transferring a phosphatidyl group from a second CDP-diacylglycerol to PG. It requires a divalent metal cation cofactor. Newly synthesized cardiolipins undergo remodeling, a process carried out by the enzyme tafazzin. A mutated tafazzin gene disrupts this post-synthetic remodeling and causes Barth syndrome (BTHS), an X-linked human disease (PMID: 16973164). BTHS patients seem to lack acyl specificity and consequently, many potential cardiolipin species can exist (PMID: 16226238).

Proteins
Phosphatidate cytidylyltransferase 2 (CDS2, O95674); Cardiolipin synthase (CRLS1, Q9UJA2); CDP-diacylglycerol--glycerol-3-phosphate 3-phosphatidyltransferase, mitochondrial (PGS1, Q32NB8); Glycerol-3-phosphate acyltransferase 1, mitochondrial (GPAM, Q9HCL2); Glycerol-3-phosphate dehydrogenase [NAD(+)], cytoplasmic (GPD1, P21695); Phosphatidylglycerophosphatase and protein-tyrosine phosphatase 1 (PTPMT1, Q8WUK0); 1-acyl-sn-glycerol-3-phosphate acyltransferase epsilon (AGPAT5, Q9NUQ2)

Metabolites
Anteisotridecanoyl-CoA; CDP-DG(a-13:0/i-15:0); CDP-DG(i-21:0/i-14:0); CL(a-13:0/i-15:0/i-21:0/i-14:0); Coenzyme A; Cytidine monophosphate; Cytidine triphosphate; Dihydroxyacetone phosphate; Glycerol 3-phosphate; Hydrogen Ion; Isopentadecanoyl-CoA; LPA(a-13:0/0:0); NAD; NADH; PA(a-13:0/i-15:0); PG(a-13:0/i-15:0); PGP(a-13:0/i-15:0); Phosphate; Pyrophosphate; Water

Reactions and transport
1. NADH + Dihydroxyacetone phosphate + Hydrogen Ion => NAD + Glycerol 3-phosphate; catalysed by Glycerol-3-phosphate dehydrogenase [NAD(+)], cytoplasmic (GPD1)
2. Anteisotridecanoyl-CoA + Glycerol 3-phosphate => Coenzyme A + LPA(a-13:0/0:0); catalysed by Glycerol-3-phosphate acyltransferase 1, mitochondrial (GPAM)
3. Isopentadecanoyl-CoA + LPA(a-13:0/0:0) => Coenzyme A + PA(a-13:0/i-15:0); catalysed by 1-acyl-sn-glycerol-3-phosphate acyltransferase epsilon (AGPAT5)
4. Cytidine triphosphate + PA(a-13:0/i-15:0) => CDP-DG(a-13:0/i-15:0) + Pyrophosphate; catalysed by Phosphatidate cytidylyltransferase 2 (CDS2); EC 2.7.7.41
5. CDP-DG(a-13:0/i-15:0) + Glycerol 3-phosphate => Cytidine monophosphate + PGP(a-13:0/i-15:0); catalysed by CDP-diacylglycerol--glycerol-3-phosphate 3-phosphatidyltransferase, mitochondrial (PGS1); EC 2.7.8.5
6. Water + PGP(a-13:0/i-15:0) => PG(a-13:0/i-15:0) + Phosphate; catalysed by Phosphatidylglycerophosphatase and protein-tyrosine phosphatase 1 (PTPMT1)
7. CDP-DG(i-21:0/i-14:0) + PG(a-13:0/i-15:0) => Cytidine monophosphate + CL(a-13:0/i-15:0/i-21:0/i-14:0); catalysed by Cardiolipin synthase (CRLS1)

Linked pathways
Glycolysis via Dihydroxyacetone phosphate

References
PMID 16678169, PMID 21173190, PMID 22409430, PMID 18238778, PMID 16460752, PMID 24549054, PMID 7772607, PMID 14702039, PMID 17974005